A KEGG organism pathway
Organism: Pyruvatibacter mobilis (Prokaryotes > Bacteria > Alphaproteobacteria > Pyruvatibacter)
Derived from the reference map by orthology, which does not show that the pathway is active here.

Reaction sequence 1
Step 1: D-Fructose 6-phosphate => D-Glucosamine 6-phosphate. L-Glutamine + D-Fructose 6-phosphate <=> L-Glutamate + D-Glucosamine 6-phosphate (R00768, EC 2.6.1.16). Catalysed by glutamine---fructose-6-phosphate transaminase (isomerizing): glmS (HG718_06785).
Step 2: D-Glucosamine 6-phosphate => alpha-D-Glucosamine 1-phosphate. alpha-D-Glucosamine 1-phosphate <=> D-Glucosamine 6-phosphate (R02060, EC 5.4.2.10). Catalysed by phosphoglucosamine mutase: HG718_02080.
Step 3: alpha-D-Glucosamine 1-phosphate => N-Acetyl-alpha-D-glucosamine 1-phosphate. Acetyl-CoA + alpha-D-Glucosamine 1-phosphate <=> CoA + N-Acetyl-alpha-D-glucosamine 1-phosphate (R05332, EC 2.3.1.157). Catalysed by bifunctional UDP-N-acetylglucosamine pyrophosphorylase / glucosamine-1-phosphate N-acetyltransferase: glmU (HG718_06780).
Step 4: N-Acetyl-alpha-D-glucosamine 1-phosphate => UDP-N-acetyl-alpha-D-glucosamine. UTP + N-Acetyl-alpha-D-glucosamine 1-phosphate <=> Diphosphate + UDP-N-acetyl-alpha-D-glucosamine (R00416, EC 2.7.7.23). Catalysed by bifunctional UDP-N-acetylglucosamine pyrophosphorylase / glucosamine-1-phosphate N-acetyltransferase: glmU.
Step 5: UDP-N-acetyl-alpha-D-glucosamine => UDP-N-acetyl-3-(1-carboxyvinyl)-D-glucosamine. Phosphoenolpyruvate + UDP-N-acetyl-alpha-D-glucosamine <=> UDP-N-acetyl-3-(1-carboxyvinyl)-D-glucosamine + Orthophosphate (R00660, EC 2.5.1.7). Catalysed by UDP-N-acetylglucosamine 1-carboxyvinyltransferase: murA (HG718_10950).
Step 6: UDP-N-acetyl-3-(1-carboxyvinyl)-D-glucosamine => UDP-N-acetylmuramate. UDP-N-acetylmuramate + NAD+ <=> UDP-N-acetyl-3-(1-carboxyvinyl)-D-glucosamine + NADH + H+ (R03191, EC 1.3.1.98). Catalysed by UDP-N-acetylmuramate dehydrogenase: murB (HG718_03250). Alternatively: UDP-N-acetylmuramate + NADP+ <=> UDP-N-acetyl-3-(1-carboxyvinyl)-D-glucosamine + NADPH + H+ (R03192, EC 1.3.1.98). Catalysed by UDP-N-acetylmuramate dehydrogenase: murB.

Reaction sequence 2
Step 1: Sedoheptulose 7-phosphate <=> D-glycero-beta-D-manno-Heptose 7-phosphate (R05645, EC 5.3.1.28). Catalysed by D-sedoheptulose 7-phosphate isomerase: HG718_15460.
Step 2: D-glycero-beta-D-manno-Heptose 7-phosphate => D-glycero-beta-D-manno-Heptose 1,7-bisphosphate. ATP + D-glycero-beta-D-manno-Heptose 7-phosphate <=> ADP + D-glycero-beta-D-manno-Heptose 1,7-bisphosphate (R05646, EC 2.7.1.167). Catalysed by D-beta-D-heptose 7-phosphate kinase / D-beta-D-heptose 1-phosphate adenosyltransferase: rfaE1 (HG718_12860).
Step 3: D-glycero-beta-D-manno-Heptose 1,7-bisphosphate => D-glycero-beta-D-manno-Heptose 1-phosphate. D-glycero-beta-D-manno-Heptose 1,7-bisphosphate + H2O <=> D-glycero-beta-D-manno-Heptose 1-phosphate + Orthophosphate (R05647, EC 3.1.3.82). Catalysed by D-glycero-D-manno-heptose 1,7-bisphosphate phosphatase: HG718_15395.
Step 4: D-glycero-beta-D-manno-Heptose 1-phosphate => ADP-D-glycero-beta-D-manno-heptose. ATP + D-glycero-beta-D-manno-Heptose 1-phosphate <=> Diphosphate + ADP-D-glycero-beta-D-manno-heptose (R05644, EC 2.7.7.70). Catalysed by D-beta-D-heptose 7-phosphate kinase / D-beta-D-heptose 1-phosphate adenosyltransferase: rfaE1.
Step 5: ADP-D-glycero-beta-D-manno-heptose <=> ADP-L-glycero-beta-D-manno-heptose (R05176, EC 5.1.3.20). Catalysed by ADP-L-glycero-D-manno-heptose 6-epimerase: rfaD (HG718_12865).

Reaction sequence 3
Step 1: D-Fructose 6-phosphate <=> D-Mannose 6-phosphate. D-Mannose 6-phosphate <=> D-Fructose 6-phosphate (R00772, EC 5.3.1.8). Catalysed by mannose-1-phosphate guanylyltransferase / mannose-6-phosphate isomerase: HG718_01355.
Step 2: D-Mannose 6-phosphate <=> D-Mannose 1-phosphate (R01818, EC 5.4.2.8). Catalysed by phosphomannomutase / phosphoglucomutase: HG718_08735.
Step 3: D-Mannose 1-phosphate => GDP-mannose. GTP + D-Mannose 1-phosphate <=> Diphosphate + GDP-mannose (R00885, EC 2.7.7.13). Catalysed by mannose-1-phosphate guanylyltransferase / mannose-6-phosphate isomerase: HG718_01355.
Step 4: GDP-mannose => GDP-4-dehydro-6-deoxy-D-mannose. GDP-mannose <=> GDP-4-dehydro-6-deoxy-D-mannose + H2O (R00888, EC 4.2.1.47). Catalysed by GDPmannose 4,6-dehydratase: gmd (HG718_01315).
Step 5: GDP-4-dehydro-6-deoxy-D-mannose => GDP-4-amino-4,6-dideoxy-alpha-D-mannose. GDP-4-amino-4,6-dideoxy-alpha-D-mannose + 2-Oxoglutarate <=> GDP-4-dehydro-6-deoxy-D-mannose + L-Glutamate (R10460, EC 2.6.1.102). Catalysed by perosamine synthetase: HG718_03780.

Reaction sequence 4 (genes listed for only part of it)
Step 1: UDP-N-acetyl-alpha-D-glucosamine => UDP-N-acetyl-2-amino-2-deoxy-D-glucuronate. UDP-N-acetyl-alpha-D-glucosamine + 2 NAD+ + H2O <=> UDP-N-acetyl-2-amino-2-deoxy-D-glucuronate + 2 NADH + 2 H+ (R00421, EC 1.1.1.136). Catalysed by UDP-N-acetyl-D-glucosamine/UDP-N-acetyl-D-galactosamine dehydrogenase: tviB (HG718_00080).
Step 2: UDP-N-acetyl-2-amino-2-deoxy-D-glucuronate => UDP-2-acetamido-2-deoxy-alpha-D-ribo-hex-3-uluronate. UDP-N-acetyl-2-amino-2-deoxy-D-glucuronate + NAD+ <=> UDP-2-acetamido-2-deoxy-alpha-D-ribo-hex-3-uluronate + NADH + H+ (R10140, EC 1.1.1.335). Catalysed by UDP-N-acetyl-2-amino-2-deoxyglucuronate dehydrogenase: HG718_00085.
Step 3: UDP-2-acetamido-2-deoxy-alpha-D-ribo-hex-3-uluronate => UDP-2-acetamido-3-amino-2,3-dideoxy-alpha-D-glucuronate. Reaction R10141. No gene is listed for this step.
Step 4: UDP-2-acetamido-3-amino-2,3-dideoxy-alpha-D-glucuronate => UDP-2,3-diacetamido-2,3-dideoxy-alpha-D-glucuronate. Acetyl-CoA + UDP-2-acetamido-3-amino-2,3-dideoxy-alpha-D-glucuronate <=> CoA + UDP-2,3-diacetamido-2,3-dideoxy-alpha-D-glucuronate (R10100, EC 2.3.1.201). Catalysed by UDP-2-acetamido-3-amino-2,3-dideoxy-glucuronate N-acetyltransferase: HG718_00090.
Step 5: UDP-2,3-diacetamido-2,3-dideoxy-alpha-D-glucuronate <=> UDP-2,3-diacetamido-2,3-dideoxy-alpha-D-mannuronate (R09600, EC 5.1.3.23). Catalysed by UDP-GlcNAc3NAcA epimerase: wecB (HG718_00065).

Reaction sequence 5
Step 1: alpha-D-Glucose => alpha-D-Glucose 6-phosphate. ATP + alpha-D-Glucose <=> ADP + alpha-D-Glucose 6-phosphate (R01786, EC 2.7.1.2). Catalysed by glucokinase: glk (HG718_12705).
Step 2: alpha-D-Glucose 6-phosphate => D-Glucose 1-phosphate. D-Glucose 1-phosphate <=> alpha-D-Glucose 6-phosphate (R00959, EC 5.4.2.2). Catalysed by phosphomannomutase / phosphoglucomutase: HG718_08735.
Step 3: D-Glucose 1-phosphate => UDP-glucose. UTP + D-Glucose 1-phosphate <=> Diphosphate + UDP-glucose (R00289, EC 2.7.7.9). Catalysed by UTP--glucose-1-phosphate uridylyltransferase: galU (HG718_01370).

Reaction sequence 6
Step 1: UDP-glucose => UDP-glucuronate. UDP-glucose + H2O + 2 NAD+ <=> UDP-glucuronate + 2 NADH + 2 H+ (R00286, EC 1.1.1.22). Catalysed by UDPglucose 6-dehydrogenase: HG718_01365.
Step 2: UDP-glucuronate <=> UDP-D-galacturonate (R01385, EC 5.1.3.6). Catalysed by UDP-glucuronate 4-epimerase: HG718_00075.

Reaction sequence 7 (genes listed for only part of it)
Step 1: D-Ribulose 5-phosphate => D-Arabinose 5-phosphate. D-Arabinose 5-phosphate <=> D-Ribulose 5-phosphate (R01530, EC 5.3.1.13). Catalysed by arabinose-5-phosphate isomerase: HG718_12270.
Step 2: D-Arabinose 5-phosphate => 3-Deoxy-D-manno-octulosonate 8-phosphate. 3-Deoxy-D-manno-octulosonate 8-phosphate + Orthophosphate <=> Phosphoenolpyruvate + D-Arabinose 5-phosphate + H2O (R03254, EC 2.5.1.55). Catalysed by 2-dehydro-3-deoxyphosphooctonate aldolase (KDO 8-P synthase): kdsA (HG718_07445).
Step 3: 3-Deoxy-D-manno-octulosonate 8-phosphate => 3-Deoxy-D-manno-octulosonate. Reaction R03350. No gene is listed for this step.
Step 4: 3-Deoxy-D-manno-octulosonate => CMP-3-deoxy-D-manno-octulosonate. CTP + 3-Deoxy-D-manno-octulosonate <=> Diphosphate + CMP-3-deoxy-D-manno-octulosonate (R03351, EC 2.7.7.38). Catalysed by 3-deoxy-manno-octulosonate cytidylyltransferase (CMP-KDO synthetase): HG718_12545.

Reaction sequence 8 (genes listed for only part of it)
Step 1: 1,6-Anhydro-N-acetyl-beta-muramate => N-Acetylmuramic acid 6-phosphate. ATP + 1,6-Anhydro-N-acetyl-beta-muramate + H2O <=> ADP + N-Acetylmuramic acid 6-phosphate (R12755, EC 2.7.1.170). Catalysed by anhydro-N-acetylmuramic acid kinase: HG718_08000.
Step 2: N-Acetylmuramic acid 6-phosphate => N-Acetylmuramate. Reaction R11785. No gene is listed for this step.
Step 3: N-Acetylmuramate => N-Acetylmuramic acid alpha-1-phosphate. N-Acetylmuramate + ATP <=> N-Acetylmuramic acid alpha-1-phosphate + ADP (R11024, EC 2.7.1.221). Catalysed by N-acetylmuramate 1-kinase: HG718_11990.
Step 4: N-Acetylmuramic acid alpha-1-phosphate => UDP-N-acetylmuramate. N-Acetylmuramic acid alpha-1-phosphate + UTP <=> UDP-N-acetylmuramate + Diphosphate (R11025, EC 2.7.7.99). Catalysed by N-acetyl-alpha-D-muramate 1-phosphate uridylyltransferase: HG718_11995.

Reaction sequence 9 (genes listed for only part of it)
Step 1: D-Glucose 1-phosphate => dTDP-glucose. dTTP + D-Glucose 1-phosphate <=> Diphosphate + dTDP-glucose (R02328, EC 2.7.7.24). Catalysed by glucose-1-phosphate thymidylyltransferase: rfbA (HG718_15180).
Step 2: dTDP-glucose => dTDP-4-oxo-6-deoxy-D-glucose. dTDP-glucose <=> dTDP-4-oxo-6-deoxy-D-glucose + H2O (R06513, EC 4.2.1.46). Catalysed by dTDP-glucose 4,6-dehydratase: rfbB (HG718_15185).
Step 3: dTDP-4-oxo-6-deoxy-D-glucose => dTDP-4-dehydro-beta-L-rhamnose. Reaction R06514. No gene is listed for this step.
Step 4: dTDP-4-dehydro-beta-L-rhamnose => dTDP-L-rhamnose. Reaction R02777. No gene is listed for this step.

Reaction sequence 10 (genes listed for only part of it)
Step 1: Sedoheptulose 7-phosphate <=> D-glycero-alpha-D-manno-Heptose 7-phosphate (R09769, EC 5.3.1.28). Catalysed by D-sedoheptulose 7-phosphate isomerase: HG718_15460.
Step 2: D-glycero-alpha-D-manno-Heptose 7-phosphate => D-glycero-alpha-D-manno-Heptose 1,7-bisphosphate. Reaction R09770. No gene is listed for this step.
Step 3: D-glycero-alpha-D-manno-Heptose 1,7-bisphosphate => D-glycero-alpha-D-manno-Heptose 1-phosphate. D-glycero-alpha-D-manno-Heptose 1,7-bisphosphate + H2O <=> D-glycero-alpha-D-manno-Heptose 1-phosphate + Orthophosphate (R09771, EC 3.1.3.83). Catalysed by D-glycero-D-manno-heptose 1,7-bisphosphate phosphatase: HG718_15395.
Step 4: D-glycero-alpha-D-manno-Heptose 1-phosphate => GDP-D-glycero-alpha-D-manno-heptose. Reaction R09772. No gene is listed for this step.

Further reactions
- CMP-N-acetylneuraminate <=> CMP-N-glycoloylneuraminate. CMP-N-acetylneuraminate + 2 Ferrocytochrome b5 + Oxygen + 2 H+ <=> CMP-N-glycoloylneuraminate + 2 Ferricytochrome b5 + H2O (R01115, EC 1.14.18.2). Catalysed by CMP-N-acetylneuraminate monooxygenase: HG718_03810.
- UDP-N-acetyl-D-galactosamine => UDP-N-acetyl-D-galactosaminuronic acid. UDP-N-acetyl-D-galactosamine + 2 NAD+ + H2O <=> UDP-N-acetyl-D-galactosaminuronic acid + 2 NADH + 2 H+ (R06894, EC 1.1.1.-). Catalysed by UDP-N-acetyl-D-glucosamine/UDP-N-acetyl-D-galactosamine dehydrogenase: tviB.
- N,N'-Diacetyllegionaminate => CMP-N,N'-diacetyllegionaminate. CTP + N,N'-Diacetyllegionaminate <=> CMP-N,N'-diacetyllegionaminate + Diphosphate (R10182, EC 2.7.7.82). Catalysed by CMP-N,N'-diacetyllegionaminic acid synthase: HG718_03805.
- UDP-N-acetyl-alpha-D-glucosamine <=> UDP-N-acetyl-D-mannosamine (R00420, EC 5.1.3.14). Catalysed by UDP-N-acetylglucosamine 2-epimerase (non-hydrolysing): neuC (HG718_03785).
- UDP-glucose <=> UDP-alpha-D-galactose (R00291, EC 5.1.3.2). Catalysed by UDP-glucose 4-epimerase: HG718_00050, HG718_00055, galE (HG718_01320), HG718_15555.
- alpha-D-Glucose 6-phosphate <=> D-Fructose 6-phosphate (R13199, EC 5.3.1.9). Catalysed by glucose-6-phosphate isomerase: HG718_10440.
- N-Acetyl-D-glucosamine => N-Acetyl-alpha-D-glucosamine 1-phosphate. N-Acetyl-D-glucosamine + ATP <=> N-Acetyl-alpha-D-glucosamine 1-phosphate + ADP (R08968, EC 2.7.1.162, 2.7.1.-). Catalysed by N-acetylmuramate 1-kinase: HG718_11990.
- D-Fructose => D-Fructose 6-phosphate. ATP + D-Fructose <=> ADP + D-Fructose 6-phosphate (R00760, EC 2.7.1.4). Catalysed by fructokinase: HG718_05400.

Name of this pathway: Biosynthesis of nucleotide sugars - Pyruvatibacter mobilis
KEGG pathway pmob01250
Class: Pathway map

Modules complete in this genome
- ADP-LDmanHep biosynthesis, sedoheptulose-7P => ADP-LDmanHep (M00064)
- UDP-Glc biosynthesis, Glc => UDP-Glc (M00549)
- UDP-GlcNAc biosynthesis, prokaryotes, Fru-6P => UDP-GlcNAc (M00909)
- UDP-MurNAc biosynthesis, Fru-6P => UDP-MurNAc (M00995)
- UDP-GlcA/GalA biosynthesis, UDP-Glc => UDP-GlcA => UDP-GalA (M00999)
- UDP-ManNAc3NAcA biosynthesis, UDP-GlcNAc => UDP-ManNAc3NAcA (M01035)
- GDP-D-Rha4N biosynthesis, Fru-6P => GDP-D-Rha4N (M01006)
- GDP-Man biosynthesis, Fru-6P => GDP-Man (M01000)
